One subsystem of EMBL GEMs Acidobacterium ailaaui PMMR2, a genome-scale metabolic model of Acidobacterium ailaaui PMMR2: 12 reactions and 16 genes.
The model file names no subsystems; reactions are grouped by the subsystem or pathway that their identifiers have in BiGG, VMH, KEGG or MetaCyc, so a group may be only a fragment of its pathway.

1. Aspartate kinase, EC 2.7.2.4
   L-Aspartate + ATP <-> 4-Phospho-L-aspartate + ADP  (cytosol)
   Genes: WP_044934541.1

2. L-allo-threonine dehydrogenase, EC 1.1.1.381
   L-Allo-threonine + NADP+ <-> L-2-Amino-3-oxobutanoate + H+ + NADPH  (cytosol)
   Genes: WP_026441701.1 or WP_026443204.1

3. Homoserine dehydrogenase (NADPH), EC 1.1.1.3
   L-Homoserine + NADP+ <-> L-Aspartate 4-semialdehyde + H+ + NADPH  (cytosol)
   Genes: WP_026443605.1

4. Dihydrodipicolinate synthase
   L-Aspartate 4-semialdehyde + Pyruvate -> 2,3-Dihydrodipicolinate + H+ + 2 H2O  (cytosol)
   Genes: WP_026443095.1 or WP_026443250.1 or WP_044933865.1

5. Dihydrodipicolinate reductase (NADPH), EC 1.3.1.26
   2,3-Dihydrodipicolinate + H+ + NADPH -> NADP+ + 2,3,4,5-Tetrahydrodipicolinate  (cytosol)
   Genes: WP_026443136.1

6. Tetrahydrodipicolinate succinylase, EC 2.3.1.117
   H2O + Succinyl-CoA + 2,3,4,5-Tetrahydrodipicolinate -> CoA + N-Succinyl-2-L-amino-6-oxoheptanedioate  (cytosol)
   Genes: WP_026443093.1

7. Succinyldiaminopimelate transaminase, EC 2.6.1.17
   2-Oxoglutarate + N-Succinyl-LL-2,6-diaminoheptanedioate <-> L-Glutamate + N-Succinyl-2-L-amino-6-oxoheptanedioate  (cytosol)
   Genes: WP_081823836.1

8. Homoserine kinase, EC 2.7.1.39
   ATP + L-Homoserine -> ADP + H+ + O-Phospho-L-homoserine  (cytosol)
   Genes: WP_044933816.1

9. Threonine synthase, EC 4.2.3.1
   H2O + O-Phospho-L-homoserine -> Phosphate + L-Threonine  (cytosol)
   Genes: WP_026441674.1

10. Succinyl-diaminopimelate desuccinylase, EC 3.5.1.18
   H2O + N-Succinyl-LL-2,6-diaminoheptanedioate -> LL-2,6-Diaminoheptanedioate + Succinate  (cytosol)
   Genes: WP_026441867.1 or WP_049961306.1

11. Diaminopimelate epimerase, EC 5.1.1.7
   LL-2,6-Diaminoheptanedioate <-> Meso-2,6-Diaminoheptanedioate  (cytosol)
   Genes: WP_026442649.1

12. Diaminopimelate decarboxylase, EC 4.1.1.20
   Meso-2,6-Diaminoheptanedioate + H+ -> CO2 + L-Lysine  (cytosol)
   Genes: WP_026443088.1

Subsystem: Threonine and Lysine Metabolism